Gut microbiome atlas model msp_0543c: Nicotinate and nicotinamide metabolism
Organism: Alistipes sp. CHKCI003 (metagenomic species pangenome msp_0543c)
13 reactions.
The model file names no subsystems; reactions are grouped by the subsystem or pathway that their identifiers have in BiGG, VMH, KEGG or MetaCyc, so a group may be only a fragment of its pathway.

- ATP + NAD -> NADP + ADP in the cytosol. ATP:NAD+ 2'-phosphotransferase (EC 2.7.1.23), no gene assigned.
- ATP + Nicotinamide ribonucleotide <-> NAD + PPi in the cytosol. ATP:nicotinamide-nucleotide adenylyltransferase (EC 2.7.7.1, 2.7.7.18), no gene assigned.
- O2 + L-Aspartate -> H2O2 + H+ + Iminoaspartate in the cytosol. L-aspartate oxidase (EC 1.4.3.16), no gene assigned.
- Glycerone-phosphate + Iminoaspartate -> 2 H2O + Phosphate + H+ + Quinolinate in the cytosol. quinolinate synthase (EC 2.5.1.72), no gene assigned.
- CO2 + PPi + Nicotinate ribonucleotide <-> 2 H+ + PRPP + Quinolinate in the cytosol. Nicotinate-nucleotide:pyrophosphate phosphoribosyltransferase (EC 2.4.2.19), no gene assigned.
- H2O + Nicotinamide ribonucleotide -> NH3 + Nicotinate ribonucleotide in the cytosol. Nicotinamide-D-ribonucleotide amidohydrolase (EC 3.5.1.42), no gene assigned.
- ATP + Nicotinate ribonucleotide <-> PPi + Deamido-NAD in the cytosol. ATP:nicotinamide-nucleotide adenylyltransferase (EC 2.7.7.1, 2.7.7.18), no gene assigned.
- H2O + ATP + L-Glutamine + Deamido-NAD -> NAD + PPi + AMP + L-Glutamate in the cytosol. Deamido-NAD+:L-glutamine amido-ligase (AMP-forming) (EC 6.3.5.1), no gene assigned.
- H2O + Nicotinate ribonucleotide -> Phosphate + H+ + Nicotinate D-ribonucleoside in the cytosol. Nicotinate D-ribonucleotide phosphohydrolase (EC 3.1.3.5), no gene assigned.
- Phosphate + Nicotinate D-ribonucleoside <-> Niacin + Ribose 1-phosphate in the cytosol. Nicotinate D-ribonucleoside:orthophosphate ribosyltransferase (EC 2.4.2.1), no gene assigned.
- Phosphate + N-Ribosylnicotinamide <-> Nicotinamide + Ribose 1-phosphate in the cytosol. N-Ribosylnicotinamide:orthophosphate ribosyltransferase (EC 2.4.2.1), no gene assigned.
- H2O + Nicotinamide -> NH3 + Niacin in the cytosol. Nicotinamide amidohydrolase (EC 3.5.1.19), no gene assigned.
- H2O + Nicotinamide ribonucleotide -> Phosphate + H+ + N-Ribosylnicotinamide in the cytosol. Nicotinamide ribonucleotide phosphohydrolase (EC 3.1.3.5), no gene assigned.